# Cardiolipin Biosynthesis CL(12:0(3-OH)/10:0(3-OH)/12:0(3-OH)/10:0(3-OH)) (SMP0671727)

Organism: Escherichia coli DORA_B_14
Category: Metabolite Pathway / Metabolic
Propagated by homology from SMP0641364

## Description
Phospholipids are membrane components in E. coli. The major phospholipids of E. coli are phosphatidylethanolamine, phosphatidylglycerol, and cardiolipin. All phospholipids contain sn-glycerol-3-phosphate esterified with fatty acids at the sn-1 and sn-2 positions. The reaction starts from a glycerone phosphate (dihydroxyacetone phosphate) produced in glycolysis. The glycerone phosphate is transformed into an sn-glycerol 3-phosphate (glycerol 3 phosphate) by NADPH-driven glycerol-3-phosphate dehydrogenase. sn-Glycerol 3-phosphate is transformed to a 1-acyl-sn-glycerol 3-phosphate (lysophosphatidic acid). This can be achieved by an sn-glycerol-3-phosphate acyltransferase that interacts either with a long-chain acyl-CoA or with an acyl-[acp]. The 1-acyl-sn-glycerol 3-phosphate is transformed into a 1,2-diacyl-sn-glycerol 3-phosphate (phosphatidic acid) through a 1-acylglycerol-3-phosphate O-acyltransferase. This compound is then converted into a CPD-diacylglycerol through a CTP phosphatidate cytididyltransferase. CPD-diacylglycerol can be transformed either into an L-1-phosphatidylserine or an L-1-phosphatidylglycerol-phosphate through a phosphatidylserine synthase or a phosphatidylglycerophosphate synthase, respectively. The L-1-phosphatidylserine transforms into L-1-phosphatidylethanolamine through a phosphatidylserine decarboxylase. On the other hand, L-1-phosphatidylglycerol-phosphate gets transformed into an L-1-phosphatidyl-glycerol through a phosphatidylglycerophosphatase. These 2 products combine to produce a cardiolipin and an ethanolamine. The L-1 phosphatidyl-glycerol can also interact with cardiolipin synthase resulting in a glycerol and a cardiolipin.

## References
PMID 8041620, PMID 9278503, PMID 16738553, PMID 10074094, PMID 6251087, PMID 6997313, PMID 1557036, PMID 2995358, PMID 2002065, PMID 9205837, PMID 3042771, PMID 7610040, PMID 2846511, PMID 8940025, PMID 9097039, PMID 2846510, PMID 8905232